One subsystem of B_wexlerae (DriesClose/Validation-PaRMMoSaHN), a genome-scale metabolic model of an organism or community that the file does not name: 4 reactions and 4 genes.

1. UDPglucose 4-epimerase, EC 5.1.3.2
   UDP-glucose <=> UDP-galactose  (cytosol)
   Genes: KMAKEL_04515

2. UDP-D-galactopyranose furanomutase, EC 5.4.99.9
   UDP-galactose <=> UDP-D-galacto-1,4-furanose  (cytosol)
   Genes: KMAKEL_01480 or KMAKEL_12490 or KMAKEL_21460

3. UDP-N-acetyl-D-glucosamine 4-epimerase, EC 5.1.3.7
   UDP-N-acetylglucosamine <=> UDP-N-acetyl-D-galactosamine  (cytosol)
   Genes: KMAKEL_04515

4. dTDPglucose 4-epimerase, EC 5.1.3.2
   dTDPglucose <=> dTDP-galactose  (cytosol)
   Genes: KMAKEL_04515

Subsystem: mycolyl-arabinogalactan-peptidoglycan complex biosynthesis